A KEGG organism pathway
Organism: Eleginops maclovinus (Patagonian blennie) (Eukaryotes > Animals > Fishes > other Teleostei)
Projected from a reference pathway through KEGG orthologs, so not all of it need apply to this organism.

## Reaction sequence 1
1. UDP-N-acetyl-alpha-D-glucosamine => N-Acetyl-D-mannosamine. UDP-N-acetyl-alpha-D-glucosamine + H2O <=> N-Acetyl-D-mannosamine + UDP (R00414, EC 3.2.1.183). Catalysed by bifunctional UDP-N-acetylglucosamine 2-epimerase / N-acetylmannosamine kinase: gne (134864703).
2. N-Acetyl-D-mannosamine => N-Acetyl-D-mannosamine 6-phosphate. ATP + N-Acetyl-D-mannosamine <=> ADP + N-Acetyl-D-mannosamine 6-phosphate (R02705, EC 2.7.1.60). Catalysed by bifunctional UDP-N-acetylglucosamine 2-epimerase / N-acetylmannosamine kinase: gne.
3. N-Acetyl-D-mannosamine 6-phosphate => N-Acetylneuraminate 9-phosphate. N-Acetylneuraminate 9-phosphate + Orthophosphate <=> N-Acetyl-D-mannosamine 6-phosphate + Phosphoenolpyruvate + H2O (R04435, EC 2.5.1.56, 2.5.1.57). Catalysed by sialic acid synthase: nansa (134864542).
4. N-Acetylneuraminate 9-phosphate => N-Acetylneuraminate. N-Acetylneuraminate 9-phosphate + H2O <=> N-Acetylneuraminate + Orthophosphate (R01805, EC 3.1.3.29). Catalysed by N-acylneuraminate-9-phosphatase: nanp (134859091).
5. N-Acetylneuraminate <=> CMP-N-acetylneuraminate. CTP + N-Acetylneuraminate <=> Diphosphate + CMP-N-acetylneuraminate (R01117, EC 2.7.7.43). Catalysed by N-acylneuraminate/3-deoxy-D-glycero-D-galacto-nononate cytidylyltransferase: cmasa (134876012).
6. CMP-N-acetylneuraminate <=> CMP-N-glycoloylneuraminate. CMP-N-acetylneuraminate + 2 Ferrocytochrome b5 + Oxygen + 2 H+ <=> CMP-N-glycoloylneuraminate + 2 Ferricytochrome b5 + H2O (R01115, EC 1.14.18.2). Catalysed by CMP-N-acetylneuraminate monooxygenase: cmah (134879354).

## Reaction sequence 2
1. D-Fructose 6-phosphate => D-Glucosamine 6-phosphate. L-Glutamine + D-Fructose 6-phosphate <=> L-Glutamate + D-Glucosamine 6-phosphate (R00768, EC 2.6.1.16). Catalysed by glutamine---fructose-6-phosphate transaminase (isomerizing): gfpt2 (134859864), gfpt1 (134873172).
2. D-Glucosamine 6-phosphate => N-Acetyl-D-glucosamine 6-phosphate. Acetyl-CoA + D-Glucosamine 6-phosphate <=> CoA + N-Acetyl-D-glucosamine 6-phosphate (R02058, EC 2.3.1.4). Catalysed by glucosamine-phosphate N-acetyltransferase: gnpnat1 (134863887).
3. N-Acetyl-D-glucosamine 6-phosphate <=> N-Acetyl-alpha-D-glucosamine 1-phosphate (R08193, EC 5.4.2.3). Catalysed by phosphoacetylglucosamine mutase: pgm3 (134877369).
4. N-Acetyl-alpha-D-glucosamine 1-phosphate => UDP-N-acetyl-alpha-D-glucosamine. UTP + N-Acetyl-alpha-D-glucosamine 1-phosphate <=> Diphosphate + UDP-N-acetyl-alpha-D-glucosamine (R00416, EC 2.7.7.23). Catalysed by UDP-N-acetylglucosamine/UDP-N-acetylgalactosamine diphosphorylase: uap1l1 (134868302), uap1 (134870030).

## Reaction sequence 3
1. alpha-D-Glucose => alpha-D-Glucose 6-phosphate. ATP + alpha-D-Glucose <=> ADP + alpha-D-Glucose 6-phosphate (R01786, EC 2.7.1.1, 2.7.1.2). Catalysed by hexokinase: 134863454, hk1 (134863455), 134864197, 134871815, hk2 (134873568); glucokinase: gck (134873291).
2. alpha-D-Glucose 6-phosphate => D-Glucose 1-phosphate. D-Glucose 1-phosphate <=> alpha-D-Glucose 6-phosphate (R00959, EC 5.4.2.2). Catalysed by phosphoglucomutase: 134865968, pgm1 (134869873); phosphoglucomutase / phosphopentomutase: pgm2 (134864796).
3. D-Glucose 1-phosphate => UDP-glucose. UTP + D-Glucose 1-phosphate <=> Diphosphate + UDP-glucose (R00289, EC 2.7.7.9). Catalysed by UTP--glucose-1-phosphate uridylyltransferase: ugp2b (134858752), 134865139.

## Reaction sequence 4
1. D-Mannose => D-Mannose 6-phosphate. ATP + D-Mannose <=> ADP + D-Mannose 6-phosphate (R01326, EC 2.7.1.1). Catalysed by hexokinase: 134863454, hk1, 134864197, 134871815, hk2.
2. D-Mannose 6-phosphate <=> D-Mannose 1-phosphate (R01818, EC 5.4.2.8). Catalysed by phosphomannomutase: pmm2 (134864252), pmm1 (134878290).
3. D-Mannose 1-phosphate => GDP-mannose. GTP + D-Mannose 1-phosphate <=> Diphosphate + GDP-mannose (R00885, EC 2.7.7.13). Catalysed by mannose-1-phosphate guanylyltransferase: gmppaa (134867114), gmppb (134883091).

## Reaction sequence 5
1. alpha-D-Galactose => alpha-D-Galactose 1-phosphate. ATP + alpha-D-Galactose <=> ADP + alpha-D-Galactose 1-phosphate (R01092, EC 2.7.1.6). Catalysed by galactokinase: galk1 (134870534).
2. alpha-D-Galactose 1-phosphate => UDP-alpha-D-galactose. UDP-glucose + alpha-D-Galactose 1-phosphate <=> D-Glucose 1-phosphate + UDP-alpha-D-galactose (R00955, EC 2.7.7.12). Catalysed by UDPglucose--hexose-1-phosphate uridylyltransferase: galt (134868026).

## Reaction sequence 6
1. GDP-mannose => GDP-4-dehydro-6-deoxy-D-mannose. GDP-mannose <=> GDP-4-dehydro-6-deoxy-D-mannose + H2O (R00888, EC 4.2.1.47). Catalysed by GDPmannose 4,6-dehydratase: gmds (134869177).
2. GDP-4-dehydro-6-deoxy-D-mannose => GDP-L-fucose. GDP-L-fucose + NADP+ <=> GDP-4-dehydro-6-deoxy-D-mannose + NADPH + H+ (R05692, EC 1.1.1.271). Catalysed by GDP-L-fucose synthase: 134869607, 134878360.

## Reaction sequence 7
1. L-Fucose => L-Fucose 1-phosphate. ATP + L-Fucose <=> ADP + L-Fucose 1-phosphate (R03161, EC 2.7.1.52). Catalysed by fucokinase: 134875313.
2. L-Fucose 1-phosphate => GDP-L-fucose. GTP + L-Fucose 1-phosphate <=> Diphosphate + GDP-L-fucose (R01951, EC 2.7.7.30). Catalysed by fucose-1-phosphate guanylyltransferase: fpgt (134869702).

## Reaction sequence 8 (genes listed for only part of it)
1. UDP-glucose => UDP-glucuronate. UDP-glucose + H2O + 2 NAD+ <=> UDP-glucuronate + 2 NADH + 2 H+ (R00286, EC 1.1.1.22). Catalysed by UDPglucose 6-dehydrogenase: ugdh (134864729).
2. UDP-glucuronate => UDP-D-xylose. UDP-glucuronate <=> UDP-D-xylose + CO2 (R01384, EC 4.1.1.35). Catalysed by UDP-glucuronate decarboxylase: uxs1 (134867323).
3. UDP-D-xylose <=> UDP-L-arabinose. Reaction R01473. No gene is listed for this step.

## Reaction sequence 9 (genes listed for only part of it)
1. myo-Inositol => D-Glucuronate. myo-Inositol + Oxygen <=> D-Glucuronate + H2O (R01184, EC 1.13.99.1). Catalysed by inositol oxygenase: miox (134882527).
2. D-Glucuronate => D-Glucuronate 1-phosphate. ATP + D-Glucuronate <=> ADP + D-Glucuronate 1-phosphate (R01476, EC 2.7.1.43). Catalysed by glucuronokinase: gkup (134879749).
3. D-Glucuronate 1-phosphate => UDP-glucuronate. Reaction R01381. No gene is listed for this step.

## Further reactions
dTDP-glucose => dTDP-4-oxo-6-deoxy-D-glucose. dTDP-glucose <=> dTDP-4-oxo-6-deoxy-D-glucose + H2O (R06513, EC 4.2.1.46). Catalysed by dTDP-glucose 4,6-dehydratase: 134860985.
D-Fructose 6-phosphate <=> D-Mannose 6-phosphate. D-Mannose 6-phosphate <=> D-Fructose 6-phosphate (R00772, EC 5.3.1.8). Catalysed by mannose-6-phosphate isomerase: mpi (134883328).
N-Acetyl-alpha-D-galactosamine 1-phosphate => UDP-N-acetyl-D-galactosamine. UTP + N-Acetyl-alpha-D-galactosamine 1-phosphate <=> Diphosphate + UDP-N-acetyl-D-galactosamine (R10183, EC 2.7.7.83). Catalysed by UDP-N-acetylglucosamine/UDP-N-acetylgalactosamine diphosphorylase: uap1l1, uap1.
D-Mannose 6-phosphate => 3-Deoxy-D-glycero-D-galacto-non-2-ulopyranosonate 9-phosphate. Phosphoenolpyruvate + D-Mannose 6-phosphate + H2O <=> 3-Deoxy-D-glycero-D-galacto-non-2-ulopyranosonate 9-phosphate + Orthophosphate (R11439, EC 2.5.1.132). Catalysed by sialic acid synthase: nansa.
3-Deoxy-D-glycero-D-galacto-non-2-ulopyranosonate => CMP-3-deoxy-D-glycero-D-galacto-non-2-ulopyranosonate. CTP + 3-Deoxy-D-glycero-D-galacto-non-2-ulopyranosonate <=> Diphosphate + CMP-3-deoxy-D-glycero-D-galacto-non-2-ulopyranosonate (R11441, EC 2.7.7.92). Catalysed by N-acylneuraminate/3-deoxy-D-glycero-D-galacto-nononate cytidylyltransferase: cmasa.
N-Acetyl-D-glucosamine => N-Acetyl-D-glucosamine 6-phosphate. ATP + N-Acetyl-D-glucosamine <=> ADP + N-Acetyl-D-glucosamine 6-phosphate (R01201, EC 2.7.1.59). Catalysed by N-acetylglucosamine kinase: nagk (134875795).
UDP-glucose <=> UDP-alpha-D-galactose (R00291, EC 5.1.3.2). Catalysed by UDP-glucose 4-epimerase: gale (134881994).
alpha-D-Glucose 6-phosphate <=> D-Fructose 6-phosphate (R13199, EC 5.3.1.9). Catalysed by glucose-6-phosphate isomerase: gpib (134863865), gpia (134881120).
D-Fructose => D-Fructose 6-phosphate. ATP + D-Fructose <=> ADP + D-Fructose 6-phosphate (R00760, EC 2.7.1.1). Catalysed by hexokinase: 134863454, hk1, 134864197, 134871815, hk2.
D-Glucosamine => D-Glucosamine 6-phosphate. ATP + D-Glucosamine <=> ADP + D-Glucosamine 6-phosphate (R01961, EC 2.7.1.1). Catalysed by hexokinase: 134863454, hk1, 134864197, 134871815, hk2.
N-Acetyl-D-galactosamine => N-Acetyl-alpha-D-galactosamine 1-phosphate. N-Acetyl-D-galactosamine + ATP <=> N-Acetyl-alpha-D-galactosamine 1-phosphate + ADP (R08967, EC 2.7.1.157). Catalysed by N-acetylgalactosamine kinase: galk2 (134881984).

This pathway is Biosynthesis of nucleotide sugars - Eleginops maclovinus (Patagonian blennie).
KEGG pathway emac01250
Class: Pathway map

## Modules complete in this genome
UDP-Glc biosynthesis, Glc => UDP-Glc (M00549)
UDP-Gal biosynthesis, Gal => UDP-Gal (M00554)
UDP-GlcNAc biosynthesis, eukaryotes, Fru-6P => UDP-GlcNAc (M00892)
CMP-Neu5Ac/Neu5Gc biosynthesis, animals, UDP-GlcNAc => CMP-Neu5Ac => CMP-Neu5Gc (M00955)
GDP-L-Fuc biosynthesis, GDP-Man => GDP-L-Fuc (M01016)
UDP-GlcNAc biosynthesis, GlcNAc => UDP-GlcNAc (M01003)
GDP-Man biosynthesis, Man => GDP-Man (M01015)
GDP-L-Fuc biosynthesis, L-Fuc => GDP-L-Fuc (M01001)
GDP-Man biosynthesis, Fru-6P => GDP-Man (M01000)
